# Dioxin degradation - Streptomyces sp. 11-1-2
KEGG pathway strq00621
Organism: Streptomyces sp. 11-1-2 (Prokaryotes > Bacteria > Actinomycetota > Streptomyces)
Projected from a reference pathway through KEGG orthologs, so not all of it need apply to this organism.
Only part of this genome's gene assignments is listed here.
Class: Metabolism > Xenobiotics biodegradation and metabolism

## Reactions
* 4-Hydroxy-2-oxopentanoate => Pyruvate + Acetaldehyde. Acetaldehyde + Pyruvate <=> 4-Hydroxy-2-oxopentanoate (R00750, EC 4.1.3.39). Catalysed by 4-hydroxy 2-oxovalerate aldolase: dmpG (CGL27_39760).
* gamma-Oxalocrotonate => 2-Hydroxy-2,4-pentadienoate. gamma-Oxalocrotonate <=> 2-Hydroxy-2,4-pentadienoate + CO2 (R02602, EC 4.1.1.77). Catalysed by 2-oxo-3-hexenedioate decarboxylase: CGL27_08445.
